Alternate Carbon Metabolism in Corynebacterium halotolerans 307 CHAL
Subsystem of EMBL GEMs Corynebacterium halotolerans 307 CHAL, a genome-scale metabolic model of Corynebacterium halotolerans 307 CHAL. It holds 69 reactions and 54 genes.
The model file names no subsystems; reactions are grouped by the subsystem or pathway that their identifiers have in BiGG, VMH, KEGG or MetaCyc, so a group may be only a fragment of its pathway.

- N-Acetyl-D-glucosamine 6-phosphate + H2O → Acetate + D-Glucosamine 6-phosphate in the cytosol. N-acetylglucosamine-6-phosphate deacetylase (EC 3.5.1.25), encoded by WP_065421538.1.
- D-Glucosamine 6-phosphate + H2O → D-Fructose 6-phosphate + Ammonium in the cytosol. Glucosamine-6-phosphate deaminase (EC 3.5.99.6), encoded by WP_048743340.1.
- D-Fructose 6-phosphate + H2O → D-Fructose + Phosphate in the cytosol. D-fructose 6-phosphate phosphatase, encoded by WP_065421465.1.
- ATP + D-Fructose → ADP + D-Fructose 6-phosphate + H+ in the cytosol. Hexokinase (D-fructose:ATP) (EC 2.7.1.4), encoded by WP_048739849.1.
- D-Mannose 6-phosphate ⇌ D-Fructose 6-phosphate in the cytosol. Mannose-6-phosphate isomerase (EC 5.3.1.8), encoded by WP_048743033.1.
- Methanol + NAD+ ⇌ Formaldehyde + H+ + NADH in the cytosol. Alcohol dehydrogenase (methanol) (EC 1.1.1.244), encoded by WP_048743363.1.
- D-Glyceraldehyde + H+ + NADH ⇌ Glycerol + NAD+ in the cytosol. Alcohol dehydrogenase (glycerol) (EC 1.1.1.72), no gene assigned.
- ATP + Glycerol → ADP + Glycerol 3-phosphate + H+ in the cytosol. Glycerol kinase (EC 2.7.1.30), encoded by WP_082144331.1.
- Glycerol 3-phosphate + H2O → Glycerol + Phosphate in the cytosol. Glycerol-3-phosphatase (EC 3.1.3.21), encoded by WP_048743893.1 or WP_065421465.1.
- H2O + NADP+ + Propanal → 2 H+ + NADPH + Propionate (n-C3:0) in the cytosol. Aldehyde dehydrogenase (propanal, NADP), encoded by WP_048741307.1.
- ADP + Propanoyl phosphate ⇌ ATP + Propionate (n-C3:0) in the cytosol. Propionate kinase (EC 2.7.2.15), encoded by WP_048739762.1.
- Butanal + H2O + NAD+ → Butyrate (n-C4:0) + 2 H+ + NADH in the cytosol. Aldehyde dehydrogenase (butanal, NAD), encoded by WP_048741781.1.
- H2O + 6pgg c → D-Glucose 6-phosphate + D-Glucose in the cytosol. 6-phospho-beta-glucosidase, encoded by WP_082144222.1.
- D-Glucose 1-phosphate ⇌ D-Glucose 6-phosphate in the cytosol. Phosphoglucomutase (EC 5.4.2.5), encoded by WP_048744213.1.
- D-Glucose 6-phosphate + UDPglucose → H+ + Alpha,alpha'-Trehalose 6-phosphate + UDP in the cytosol. Alpha,alpha-trehalose-phosphate synthase (UDP-forming) (EC 2.4.1.15), encoded by WP_048744087.1.
- H2O + Alpha,alpha'-Trehalose 6-phosphate → D-Glucose 6-phosphate + D-Glucose in the cytosol. Trehalose-6-phosphate hydrolase (EC 3.2.1.93), encoded by WP_048742884.1.
- H2O + Alpha,alpha'-Trehalose 6-phosphate → Phosphate + Trehalose in the cytosol. Trehalose-phosphatase (EC 3.1.3.12), encoded by WP_048743449.1 and WP_048744082.1.
- Trehalose ⇌ Maltose in the cytosol. Maltose trehalose isomerase (EC 5.4.99.16), encoded by WP_048741566.1 or WP_048742109.1.
- Maltose + Maltotriose → D-Glucose + Maltotetraose in the cytosol. Amylomaltase (maltotriose) (EC 2.4.1.25), encoded by WP_048741612.1.
- Maltose + Maltotetraose → D-Glucose + Maltopentaose in the cytosol. Amylomaltase (maltotetraose) (EC 2.4.1.25), encoded by WP_048741612.1.
- Maltose + Maltopentaose → D-Glucose + Maltohexaose in the cytosol. Amylomaltase (maltopentaose) (EC 2.4.1.25), encoded by WP_048741612.1.
- Maltose + Maltohexaose → D-Glucose + Maltoheptaose in the cytosol. Amylomaltase (maltohexaose) (EC 2.4.1.25), encoded by WP_048741612.1.
- H2O + Maltoheptaose → D-Glucose + Maltohexaose in the cytosol. Maltodextrin glucosidase (maltoheptaose) (EC 3.2.1.20), encoded by WP_048742814.1 or WP_048742884.1.
- H2O + Maltohexaose → D-Glucose + Maltopentaose in the cytosol. Maltodextrin glucosidase (maltohexaose) (EC 3.2.1.20), encoded by WP_048742814.1 or WP_048742884.1.
- H2O + Maltopentaose → D-Glucose + Maltotetraose in the cytosol. Maltodextrin glucosidase (maltopentaose) (EC 3.2.1.74), encoded by WP_048742814.1 or WP_048742884.1.
- H2O + Maltotetraose → D-Glucose + Maltotriose in the cytosol. Maltodextrin glucosidase (maltotetraose), encoded by WP_048742814.1 or WP_048742884.1.
- H2O + Maltotriose → D-Glucose + Maltose in the cytosol. Maltodextrin glucosidase (maltotriose) (EC 3.2.1.20), encoded by WP_048742814.1 or WP_048742884.1.
- Maltopentaose + Phosphate ⇌ D-Glucose 1-phosphate + Maltotetraose in the cytosol. Maltodextrin phosphorylase (maltopentaose) (EC 2.4.1.1), encoded by WP_048742584.1.
- Maltohexaose + Phosphate ⇌ D-Glucose 1-phosphate + Maltopentaose in the cytosol. Maltodextrin phosphorylase (maltohexaose) (EC 2.4.1.1), encoded by WP_048742584.1.
- Maltoheptaose + Phosphate ⇌ D-Glucose 1-phosphate + Maltohexaose in the cytosol. Maltodextrin phosphorylase (maltoheptaose) (EC 2.4.1.1), encoded by WP_048742584.1.
- Cytidine + H2O → Cytosine + D-Ribose in the cytosol. Cytidine hydrolase (EC 3.2.2.8), encoded by WP_048740782.1 or WP_048743863.1.
- ATP + D-Ribose → ADP + H+ + Alpha-D-Ribose 5-phosphate in the cytosol. Ribokinase (EC 2.7.1.15), encoded by WP_048740785.1 or WP_048742132.1.
- H2O + Alpha-D-Ribose 5-phosphate → Phosphate + D-Ribose in the cytosol. Ribose 5-phosphate phosphatase, encoded by WP_065421465.1.
- ATP + Deoxyribose → 2-Deoxy-D-ribose 5-phosphate + ADP + H+ in the cytosol. Deoxyribokinase (EC 2.7.1.15), encoded by WP_048740785.1 or WP_048742132.1.
- 2-Deoxy-D-ribose 5-phosphate → Acetaldehyde + Glyceraldehyde 3-phosphate in the cytosol. Deoxyribose-phosphate aldolase (EC 4.1.2.4), encoded by WP_048743217.1.
- Acetaldehyde + H2O + NAD+ → Acetate + 2 H+ + NADH in the cytosol. Aldehyde dehydrogenase (acetaldehyde, NAD) (EC 1.2.1.5), encoded by WP_048741307.1 or WP_048741781.1.
- Acetaldehyde + H2O + NADP+ → Acetate + 2 H+ + NADPH in the cytosol. Aldehyde dehydrogenase (acetaldehyde, NADP) (EC 1.2.1.5), encoded by WP_048741307.1.
- H2O + Sucrose 6-phosphate → D-Fructose + D-Glucose 6-phosphate in the cytosol. Beta-fructofuranosidase (EC 3.2.1.26), encoded by WP_048742722.1.
- ATP + D-Fructose 1-phosphate → ADP + D-Fructose 1,6-bisphosphate + H+ in the cytosol. Fructose-1-phosphate kinase (EC 2.7.1.56), encoded by WP_048740454.1.
- H2O + Melibiose → D-Galactose + D-Glucose in the cytosol. A-galactosidase (melibiose) (EC 3.2.1.22), encoded by WP_048742814.1.
- ATP + D-Galactose ⇌ ADP + Alpha-D-Galactose 1-phosphate + H+ in the cytosol. Galactokinase (EC 2.7.1.6), encoded by WP_082144203.1.
- ATP + D-Gluconate → 6-Phospho-D-gluconate + ADP + H+ in the cytosol. Gluconokinase (EC 2.7.1.12), encoded by WP_048739525.1.
- Hydroxypyruvate ⇌ 2-Hydroxy-3-oxopropanoate in the cytosol. Hydroxypyruvate isomerase (EC 5.3.1.22), encoded by WP_082144424.1.
- H2O + Lactose → D-Galactose + D-Glucose in the periplasm. B-galactosidase (EC 3.2.1.23), no gene assigned.
- H2O + L-Lactaldehyde + NAD+ → 2 H+ + L-Lactate + NADH in the cytosol. Lactaldehyde dehydrogenase (EC 1.2.1.22), encoded by WP_048741307.1 or WP_048741781.1.
- H+ + L-Lactaldehyde + NADH ⇌ (S)-Propane-1,2-diol + NAD+ in the cytosol. Lacaldehyde reductase (S-propane-1,2-diol forming) (EC 1.1.1.77), no gene assigned.
- 2-Oxobutanoate + CoA → Formate + Propanoyl-CoA in the cytosol. 2-Oxobutanoate formate lyase (EC 2.3.1.54), encoded by WP_048743521.1 or WP_082144545.1 or (WP_048743520.1 and WP_082144545.1) or (WP_048743520.1 and WP_048743521.1 and WP_082144545.1).
- Formyl-CoA + Oxalate ⇌ Formate + Oxalyl-CoA in the cytosol. Formyl-CoA Transferase (EC 2.8.3.16), encoded by WP_048743408.1.
- H+ + Oxalyl-CoA → CO2 + Formyl-CoA in the cytosol. Oxalyl-CoA decarboxylase (EC 4.1.1.8), no gene assigned.
- H2O + Oxaloacetate + Propanoyl-CoA → 2-Methylcitrate + CoA + H+ in the cytosol. 2-methylcitrate synthase (EC 2.3.3.5), no gene assigned.
- 2-Methylcitrate → Cis-2-Methylaconitate + H2O in the cytosol. 2-methylcitrate dehydratase (EC 4.2.1.79), encoded by WP_048741007.1.
- Cis-2-Methylaconitate + H2O ⇌ Methylisocitrate in the cytosol. 2-methylisocitrate dehydratase (EC 4.2.1.99), no gene assigned.
- Methylisocitrate ⇌ Pyruvate + Succinate in the cytosol. Methylisocitrate lyase (EC 4.1.3.30), encoded by WP_048741010.1.
- Propanoyl-CoA + Succinate → Propionate (n-C3:0) + Succinyl-CoA in the cytosol. Propanoyl-CoA: succinate CoA-transferase (EC 2.8.3.1), encoded by WP_048742291.1 or WP_048742520.1.
- Succinyl-CoA → (R)-Methylmalonyl-CoA in the cytosol. Methylmalonyl-CoA mutase (EC 5.4.99.2), encoded by WP_048743610.1 and WP_048743611.1.
- (R)-Methylmalonyl-CoA ⇌ (S)-Methylmalonyl-CoA in the cytosol. Methylmalonyl-CoA epimerase (EC 5.1.99.1), encoded by WP_048742622.1.
- H+ + (S)-Methylmalonyl-CoA → CO2 + Propanoyl-CoA in the cytosol. Methylmalonyl-CoA decarboxylase (EC 4.1.1.9), no gene assigned.
- Phosphate + Propanoyl-CoA → CoA + Propanoyl phosphate in the cytosol. Phosphate acetyltransferase (EC 2.3.1.8), encoded by WP_048739760.1.
- 2-Phosphoglycolate + H2O → Glycolate + Phosphate in the cytosol. Phosphoglycolate phosphatase (EC 3.1.3.18), encoded by WP_048741744.1.
- Glycolate + Ubiquinone-8 → Glyoxylate + Ubiquinol-8 in the cytosol. Glycolate oxidase, encoded by WP_048742408.1.
- Glycolate + Menaquinone 8 → Glyoxylate + Menaquinol 8 in the cytosol. Glycolate oxidase, encoded by WP_048742408.1.
- 2-Demethylmenaquinone 8 + Glycolate → 2-Demethylmenaquinol 8 + Glyoxylate in the cytosol. Glycolate oxidase, encoded by WP_048742408.1.
- D-Mannose 1-phosphate ⇌ D-Mannose 6-phosphate in the cytosol. Phosphomannomutase (EC 5.4.2.8), encoded by WP_048740142.1 or WP_048743035.1 or WP_082144506.1.
- H2O + D-Mannose 6-phosphate → D-Mannose + Phosphate in the cytosol. Mannose 6-phosphate phosphatase, encoded by WP_048743061.1 or WP_065421465.1.
- ATP + D-Mannose → ADP + H+ + D-Mannose 6-phosphate in the cytosol. Hexokinase (D-mannose:ATP) (EC 2.7.1.7), no gene assigned.
- H2O + Sucrose → D-Fructose + D-Glucose in the cytosol. Sucrose hydrolyzing enzyme (EC 3.2.1.48), encoded by WP_048742884.1.
- 2-Oxoglutarate + O2 + Taurine → Aminoacetaldehyde + CO2 + H+ + Sulfite + Succinate in the cytosol. Taurine dioxygenase (EC 1.14.11.17), encoded by WP_048741251.1.
- UDPglucose ⇌ UDPgalactose in the cytosol. UDPglucose 4-epimerase (EC 5.1.3.2), encoded by WP_048743431.1 or WP_048743849.1 or WP_082144461.1.
- H2O + Uridine → D-Ribose + Uracil in the cytosol. Uridine hydrolase (EC 3.2.2.3), encoded by WP_048740782.1 or WP_048743863.1.